Valine, leucine and isoleucine biosynthesis in Saccharomyces cerevisiae
Subsystem of Saccharomyces cerevisiae (baker's yeast) SEED model (ModelSEED/ProjectNotebooks), a genome-scale metabolic model of Saccharomyces cerevisiae. It holds 9 reactions and 7 genes.
The model file names no subsystems; reactions are grouped by the subsystem or pathway that their identifiers have in BiGG, VMH, KEGG or MetaCyc, so a group may be only a fragment of its pathway.

1. 3-Carboxy-3-hydroxy-4-methylpentanoate 3-methyl-2-oxobutanoate-lyase (rxn00902), EC 2.3.3.13
   H2O + Acetyl-CoA + 3-Methyl-2-oxobutanoate => CoA + H+ + 2-Isopropylmalate  (cytosol)
   Genes: LEU4 [YNL104C]

2. 2-Isopropylmalate hydro-lyase (rxn02789), EC 4.2.1.33
   2-Isopropylmalate <=> H2O + 2-Isopropylmaleate  (cytosol)
   Genes: LEU1 [YGL009C]

3. 3-Isopropylmalate hydro-lyase (rxn02811), EC 4.2.1.33
   3-Isopropylmalate <=> H2O + 2-Isopropylmaleate  (cytosol)
   Genes: LEU1 [YGL009C]

4. 3-Carboxy-3-hydroxy-4-methylpentanoate 3-methyl-2-oxobutanoate-lyase (rxn00902), EC 2.3.3.13
   H2O + Acetyl-CoA + 3-Methyl-2-oxobutanoate => CoA + H+ + 2-Isopropylmalate  (cytosol)
   Genes: LEU4 [YNL104C]

5. 3-Isopropylmalate:NAD+ oxidoreductase (rxn03062), EC 1.1.1.85
   NAD + 3-Isopropylmalate => NADH + H+ + 2-isopropyl-3-oxosuccinate  (cytosol)
   Genes: LEU2 [YCL018W]

6. 2-Oxo-4-methyl-3-carboxypentanoate decarboxylation (rxn01208)
   H+ + 2-isopropyl-3-oxosuccinate => CO2 + 4MOP  (cytosol)
   Genes: BAT1 [YHR208W]

7. 2-Oxo-4-methyl-3-carboxypentanoate decarboxylation (rxn01208)
   H+ + 2-isopropyl-3-oxosuccinate => CO2 + 4MOP  (cytosol)
   Genes: BAT1 [YHR208W]

8. (R)-2,3-Dihydroxy-3-methylpentanoate hydro-lyase (rxn03437), EC 4.2.1.9
   2,3-Dihydroxy-3-methylvalerate => H2O + 3MOP  (cytosol)
   Genes: ILV3 [YJR016C]

9. 2-aceto-2-hydroxybutanoate synthase (rxn08043), EC 4.1.3.18
   Pyruvate + H+ + 2-Oxobutyrate => CO2 + 2-Aceto-2-hydroxybutanoate  (cytosol)
   Genes: ILV6 [YCL009C] and ILV2 [YMR108W]

Genes: BAT1, LEU4, LEU1, LEU2, ILV3, ILV6, ILV2